One subsystem of iDK1463 (sys-bio/antimony), a genome-scale metabolic model of an organism or community that the file does not name: 366 reactions and 271 genes (part 3 of 3).
The model file names no subsystems; reactions are grouped by the subsystem or pathway that their identifiers have in BiGG, VMH, KEGG or MetaCyc, so a group may be only a fragment of its pathway.

- D-Galactonate [periplasm] + H+ [periplasm] -> D-Galactonate [cytosol] + H+ [cytosol]. D-galactonate transport via proton symport (periplasm), encoded by dgoT [ECOLIN_RS21260]. Rhea 29836, 29838; MetaNetX MNXR99960.
- H+ [periplasm] + D-Serine [periplasm] -> H+ [cytosol] + D-Serine [cytosol]. D-serine transport in via proton symport (periplasm), encoded by cycA [ECOLIN_RS24450]. MetaNetX MNXR97798.
- Propionate (n-C3:0) [periplasm] + Sodium [periplasm] -> Sodium [cytosol] + Propionate (n-C3:0) [cytosol]. Na+/Propionate symporter (periplasm), encoded by putP [ECOLIN_RS05300]. MetaNetX MNXR103093.
- 2 H+ [periplasm] + Orotate [periplasm] -> 2 H+ [cytosol] + Orotate [cytosol]. Orotate transport via proton symport (2 H) (periplasm), encoded by dctA [ECOLIN_RS20180]. Rhea 29349, 29348; MetaNetX MNXR102229.
- 2 H+ [periplasm] + D-Malate [periplasm] -> D-Malate [cytosol] + 2 H+ [cytosol]. D-Malate transport via proton symport (2 H) (periplasm), encoded by dctA [ECOLIN_RS20180]. Rhea 28715, 28716; MetaNetX MNXR101340.
- Beta-Alanine [periplasm] + H+ [periplasm] -> Beta-Alanine [cytosol] + H+ [cytosol]. Beta-alanine transport in via proton symport (periplasm), encoded by cycA [ECOLIN_RS24450]. Rhea 29460, 29459; MetaNetX MNXR96212.
- D-Alanine [periplasm] + H+ [periplasm] -> D-Alanine [cytosol] + H+ [cytosol]. D-alanine transport in via proton symport (periplasm), encoded by cycA [ECOLIN_RS24450]. Rhea 28903, 28904; MetaNetX MNXR97135.
- L-Galactonate [periplasm] + H+ [periplasm] -> L-Galactonate [cytosol] + H+ [cytosol]. L-galactonate transport via proton symport (periplasm), encoded by lgoT [ECOLIN_RS25005]. Rhea 28823, 28824; MetaNetX MNXR99958. Closed in the default model.
- H+ [periplasm] + Thymine [cytosol] -> Thymine [periplasm] + H+ [cytosol]. Thymine transport out via proton antiport (periplasm), no gene assigned. MetaNetX MNXR104854.
- L-alanine-L-glutamate [periplasm] + H+ [periplasm] -> L-alanine-L-glutamate [cytosol] + H+ [cytosol]. L-alanyl-L-glutamate transport in via proton symport (periplasm), encoded by dtpA [ECOLIN_RS09120] or dtpB [ECOLIN_RS19975] or dtpC [ECOLIN_RS23900] or dtpD [ECOLIN_RS03795]. Rhea 35131, 35132; MetaNetX MNXR101006.
- Methanol [periplasm] <-> Methanol [cytosol]. Methanol reversible transport via diffusion (periplasm), spontaneous (no gene). Rhea 34873, 34872; MetaNetX MNXR101464.
- Ethanol [periplasm] <-> Ethanol [cytosol]. Ethanol reversible transport via diffusion (periplasm), spontaneous (no gene). Rhea 35269, 35267; MetaNetX MNXR97980.
- 5-Methylthio-D-ribose [cytosol] + H+ [cytosol] -> 5-Methylthio-D-ribose [periplasm] + H+ [periplasm]. 5-Methylthio-D-ribose transport via proton symport (periplasm), no gene assigned. MetaNetX MNXR95090.
- L-alanine-D-glutamate [periplasm] + H+ [periplasm] -> L-alanine-D-glutamate [cytosol] + H+ [cytosol]. L-alanyl-D-glutamate transport in via proton symport (periplasm), encoded by dtpD [ECOLIN_RS03795] or dtpA [ECOLIN_RS09120] or dtpB [ECOLIN_RS19975] or dtpC [ECOLIN_RS23900]. Rhea 35123, 35126; MetaNetX MNXR101004.
- 3-Hydroxypropanoate [cytosol] + H+ [cytosol] -> 3-Hydroxypropanoate [periplasm] + H+ [periplasm]. 3-hydroxypropionate transport via proton symport (periplasm), no gene assigned. MetaNetX MNXR94905.
- Biotin [periplasm] + H+ [periplasm] -> Biotin [cytosol] + H+ [cytosol]. Biotin transport via proton symport (periplasm), no gene assigned. MetaNetX MNXR96334.
- D-Xylonate [periplasm] <-> D-Xylonate [cytosol]. D-xylonate reversible tranposrt (periplasm), no gene assigned.
- 2 Deoxy D glucose [periplasm] + Phosphoenolpyruvate [cytosol] -> 2 Deoxy D glucose 6 phosphate [cytosol] + Pyruvate [cytosol]. 2-Deoxy-D-glucose transport via PEP:Pyr PTS (periplasm), encoded by ptsH [ECOLIN_RS13875] and manX [ECOLIN_RS10110] and manZ [ECOLIN_RS10120] and ptsI [ECOLIN_RS13880] and manY [ECOLIN_RS10115].
- Arbutin [periplasm] + Phosphoenolpyruvate [cytosol] -> Arbutin 6-phosphate [cytosol] + Pyruvate [cytosol]. Arbutin transport via PEP:Pyr PTS (periplasm), encoded by bglF [ECOLIN_RS21420] and ptsI [ECOLIN_RS13880] and ptsH [ECOLIN_RS13875]. Rhea 34944, 34945; MetaNetX MNXR95932.
- Dimethyl sulfoxide [periplasm] <-> Dimethyl sulfoxide [cytosol]. Dimethyl sulfoxide transport via diffusion (periplasm), spontaneous (no gene). Rhea 29700, 29701; MetaNetX MNXR97533.
- Pyridoxal [periplasm] -> Pyridoxal [cytosol]. Pyridoxal import, no gene assigned. Rhea 28462, 28465; MetaNetX MNXR103370.
- 2,3-Dioxo-L-gulonate [periplasm] + Sodium [periplasm] -> 2,3-Dioxo-L-gulonate [cytosol] + Sodium [cytosol]. Na+/ 2,3-Dioxo-L-gulonate symport (periplasm), encoded by yiaM [ECOLIN_RS20460] and yiaO [ECOLIN_RS20470] and yiaN [ECOLIN_RS20465].
- Pyridoxine [periplasm] -> Pyridoxine [cytosol]. Pyridoxine import, no gene assigned. Rhea 28472, 28470; MetaNetX MNXR103364.
- Pyridoxamine [periplasm] -> Pyridoxamine [cytosol]. Pyridoxamine import, no gene assigned. Rhea 28468, 28467; MetaNetX MNXR103358.
- N,N'-diacetylchitobiose [periplasm] + Phosphoenolpyruvate [cytosol] -> Diacetylchitobiose-6-phosphate [cytosol] + Pyruvate [cytosol]. Chitobiose transport via PEP:Pyr PTS (periplasm), encoded by chbB [ECOLIN_RS09690] and chbC [ECOLIN_RS09685] and chbA [ECOLIN_RS09680] and ptsH [ECOLIN_RS13875] and ptsI [ECOLIN_RS13880]. MetaNetX MNXR138170.
- (2R,4S)-2-methyl-2,3,3,4-tetrahydroxytetrahydrofuran [cytosol] -> (2R,4S)-2-methyl-2,3,3,4-tetrahydroxytetrahydrofuran [periplasm]. Quorum signal AI-2 exporter, encoded by tqsA [ECOLIN_RS08945].
- Fluoride [cytosol] -> Fluoride [periplasm]. F- efflux transport, encoded by flc [ECOLIN_RS03405].
- H+ [periplasm] + Spermidine [cytosol] -> H+ [cytosol] + Spermidine [periplasm]. Spermidine transport out via proton antiport (periplasm), encoded by mdtJ [ECOLIN_RS08940] and mdtI [ECOLIN_RS08935]. Rhea 28737, 28738; MetaNetX MNXR104497.
- Citrate [cytosol] + H+ [periplasm] -> Citrate [periplasm] + H+ [cytosol]. Citrate transport out via proton antiport (periplasm), no gene assigned. MetaNetX MNXR96747.
- Quinate [periplasm] <-> Quinate [cytosol]. Quinate transport (periplasm), no gene assigned. Rhea 35197, 35195; MetaNetX MNXR103397.
- ATP [cytosol] + Glycerol 2-phosphate [periplasm] + H2O [cytosol] -> ADP [cytosol] + Glycerol 2-phosphate [cytosol] + H+ [cytosol] + Phosphate [cytosol]. Sn-Glycerol 2-phosphate transport via ABC system (periplasm), encoded by ugpC [ECOLIN_RS19730] and ugpB [ECOLIN_RS19745] and ugpE [ECOLIN_RS19735] and ugpA [ECOLIN_RS19740]. Rhea 34761, 34759; MetaNetX MNXR100318.
- Cholate c [cytosol] + H+ [periplasm] -> Cholate c [periplasm] + H+ [cytosol]. Cholate transport via proton antiport, encoded by mdtM [ECOLIN_RS24925].
- FAD [cytosol] -> FAD [periplasm]. FAD transporter, periplasm, encoded by yeeO [ECOLIN_RS11485].
- Poly-?-1,6-N-acetyl-D-glucosamine [cytosol] -> Poly-?-1,6-N-acetyl-D-glucosamine [periplasm]. Transport of poly-?-1,6-N-acetyl-D-glucosamine (poly-?-1,6-N-acetyl-D-glucosamine synthase), encoded by pgaD [ECOLIN_RS05325] and pgaC [ECOLIN_RS05330].
- 4-Hydroxybenzoate [cytosol] + H+ [periplasm] -> 4-Hydroxybenzoate [periplasm] + H+ [cytosol]. 4-hydroxybenzoate transport out via antiporter, encoded by aaeB [ECOLIN_RS18575] and aaeA [ECOLIN_RS18580].
- Pseudouridine [periplasm] -> Pseudouridine [cytosol]. Pseudouridine transport via permease, encoded by psuT [ECOLIN_RS12660].
- Methane [cytosol] -> Methane [periplasm]. Methane Transport(periplasm), no gene assigned.
- 1-O-methyl-Beta-D-glucuronate [periplasm] + H+ [periplasm] -> H+ [cytosol] + 1-O-methyl-Beta-D-glucuronate [cytosol]. 1-O-methyl-Beta-D-glucuronate transport via proton symport (periplasm), encoded by uidB [ECOLIN_RS09020].
- FMN [cytosol] -> FMN [periplasm]. FMN transporter, periplasm, encoded by yeeO [ECOLIN_RS11485].
- Cu+ [cytosol] -> Cu+ [periplasm]. Copper transport out via permease (no H+), encoded by mscL [ECOLIN_RS18885] or mscK [ECOLIN_RS02765] or ynaI [ECOLIN_RS07990] or ybdG [ECOLIN_RS03155] or mscM [ECOLIN_RS24165] or mscS [ECOLIN_RS16250] or ybiO [ECOLIN_RS04300].
- H+ [periplasm] + Urate [periplasm] -> H+ [cytosol] + Urate [cytosol]. Uric acid transporter, encoded by uacT [ECOLIN_RS16090].
- ATP [cytosol] + H2O [cytosol] + Methylphosphonic acid [periplasm] -> ADP [cytosol] + H+ [cytosol] + Methylphosphonic acid [cytosol] + Phosphate [cytosol]. Methylpshophonic acid abc transporter, encoded by phnE [ECOLIN_RS23755] and phnD [ECOLIN_RS23760] and phnC [ECOLIN_RS23765].
- L-Asparagine [periplasm] + ATP [cytosol] + H2O [cytosol] -> ADP [cytosol] + L-Asparagine [cytosol] + H+ [cytosol] + Phosphate [cytosol]. L-asparagine transport via ABC system (periplasm), no gene assigned. MetaNetX MNXR96065.
- L-Aspartate [periplasm] + H+ [periplasm] -> L-Aspartate [cytosol] + H+ [cytosol]. L-aspartate transport in via proton symport (periplasm), encoded by gltP [ECOLIN_RS23590]. MetaNetX MNXR96106.
- Aminoimidazole-riboside [periplasm] <-> Aminoimidazole-riboside [cytosol]. Aminoimidazole riboside facilitated transport periplasm, no gene assigned. MetaNetX MNXR95648.
- 1-deoxy-D-xylulose [periplasm] + H+ [periplasm] -> 1-deoxy-D-xylulose [cytosol] + H+ [cytosol]. 1-deoxy-d-xyluose transport, no gene assigned. MetaNetX MNXR97834.
- Salmochelin-S4 [cytosol] + ATP [cytosol] + H2O [cytosol] -> Salmochelin-S4 [periplasm] + ADP [cytosol] + H+ [cytosol] + Phosphate [cytosol]. Salmochelin S4 transport via ABC system periplasm, encoded by C_RS05880 [ECOLIN_RS05755]. MetaNetX MNXR104260.
- 3-hydroxycinnamic acid [periplasm] + H+ [periplasm] <-> 3-hydroxycinnamic acid [cytosol] + H+ [cytosol]. 3-hydroxycinnamic acid transport via proton symport, reversible (periplasm), no gene assigned. MetaNetX MNXR100570.
- Cyanate [periplasm] + H+ [periplasm] -> Cyanate [cytosol] + H+ [cytosol]. Cyanate transport via proton symport (periplasm), no gene assigned. Rhea 29233, 29232; MetaNetX MNXR96962.
- 4-Hydroxy-L-threonine [periplasm] + H+ [periplasm] <-> 4-Hydroxy-L-threonine [cytosol] + H+ [cytosol]. 4-hydroxy-L-threonine transport, encoded by tdcC [ECOLIN_RS17935]. MetaNetX MNXR95026.
- S-Methyl-L-methionine [periplasm] + H+ [periplasm] -> S-Methyl-L-methionine [cytosol] + H+ [cytosol]. S-methylmethionine permease (periplasm), no gene assigned. MetaNetX MNXR101658.
- 2(alpha-D-Mannosyl)-D-glycerate [periplasm] + Phosphoenolpyruvate [cytosol] -> 2(alpha-D-Mannosyl-6-phosphate)-D-glycerate [cytosol] + Pyruvate [cytosol]. 2-O-alpha-mannosyl-D-glycerate transport via PEP:Pyr PTS (periplasm), no gene assigned. MetaNetX MNXR101394.
- Psicoselysine [periplasm] + H+ [periplasm] -> Psicoselysine [cytosol] + H+ [cytosol]. Psicoselysine transport via proton symport (periplasm), no gene assigned. MetaNetX MNXR103227.
- 3-(3-hydroxy-phenyl)propionate [periplasm] + H+ [periplasm] <-> 3-(3-hydroxy-phenyl)propionate [cytosol] + H+ [cytosol]. 3-(3-hydroxyphenyl)propionate transport via proton symport, reversible (periplasm), no gene assigned. Rhea 28910, 28907; MetaNetX MNXR100696.
- Oxaloacetate [periplasm] + 2 H+ [periplasm] -> 2 H+ [cytosol] + Oxaloacetate [cytosol]. Oxaloacetate transport via proton symport 2 H  periplasm, encoded by dctA [ECOLIN_RS20180]. MetaNetX MNXR102101.
- ATP [cytosol] + Enterochelin [cytosol] + H2O [cytosol] -> ADP [cytosol] + Enterochelin [periplasm] + H+ [cytosol] + Phosphate [cytosol]. Enterochelin transport2 via ABC system periplasm, encoded by C_RS05880 [ECOLIN_RS05755]. MetaNetX MNXR99542.
- Deoxyribose [periplasm] + H+ [periplasm] <-> Deoxyribose [cytosol] + H+ [cytosol]. Deoxy D ribose transport via proton symport periplasm, encoded by C_RS01535 [ECOLIN_RS01585]. MetaNetX MNXR97784.
- 4-Hydroxyphenylacetate [periplasm] + H+ [periplasm] -> 4-Hydroxyphenylacetate [cytosol] + H+ [cytosol]. 4 hydroxyphenylacetate transport in via proton symport periplasm, encoded by C_RS13230 [ECOLIN_RS13090]. MetaNetX MNXR95020.
- N-Acetyl-D-galactosamine [periplasm] + Phosphoenolpyruvate [cytosol] -> N Acetyl D galactosamine 6 phosphate [cytosol] + Pyruvate [cytosol]. N-Acetyl-D-galactosamine transport via PEP:Pyr PTS  (periplasm), encoded by C_RS18450 [ECOLIN_RS18030] and C_RS18455 [ECOLIN_RS18035] and C_RS18460 [ECOLIN_RS18040] and C_RS18465 [ECOLIN_RS18045] and C_RS18470 [ECOLIN_RS18050]. MetaNetX MNXR95243.
- Phosphoenolpyruvate [cytosol] + Salicin [periplasm] -> Salicin 6-phosphate [cytosol] + Pyruvate [cytosol]. Salicin transport via PEPPyr  periplasm, encoded by C_RS09205 [ECOLIN_RS08755] and C_RS09210 [ECOLIN_RS08760] and C_RS09215 [ECOLIN_RS08765]. MetaNetX MNXR104266.
- Galactitol [periplasm] + Phosphoenolpyruvate [cytosol] -> Galactitol 1-phosphate [cytosol] + Pyruvate [cytosol]. Galactitol transport via PEP:Pyr PTS (periplasm), encoded by gatC [ECOLIN_RS12280] and ptsH [ECOLIN_RS13875] and gatA [ECOLIN_RS12290] and gatB [ECOLIN_RS12285] and ptsI [ECOLIN_RS13880]. MetaNetX MNXR100018.
- L-Threonine [periplasm] + ATP [cytosol] + H2O [cytosol] -> ADP [cytosol] + H+ [cytosol] + Phosphate [cytosol] + L-Threonine [cytosol]. L-threonine transport via ABC system (periplasm), encoded by livM [ECOLIN_RS19765] and livG [ECOLIN_RS19760] and livJ [ECOLIN_RS19790] and livH [ECOLIN_RS19770] and livF [ECOLIN_RS19755]. MetaNetX MNXR104849.
- H+ [periplasm] + L-Threonine [cytosol] -> H+ [cytosol] + L-Threonine [periplasm]. L-threonine efflux transport via proton antiport (periplasm), encoded by rhtA [ECOLIN_RS04335] or rhtC [ECOLIN_RS21940]. Rhea 28997, 28998; MetaNetX MNXR104851.
- Sodium [periplasm] + L-Threonine [periplasm] -> Sodium [cytosol] + L-Threonine [cytosol]. L-threonine  via sodium symport (periplasm), encoded by sstT [ECOLIN_RS17815]. MetaNetX MNXR104842.
- H+ [periplasm] + L-Threonine [periplasm] -> H+ [cytosol] + L-Threonine [cytosol]. L-threonine reversible transport via proton symport (periplasm), encoded by tdcC [ECOLIN_RS17935]. Rhea 28886, 28885; MetaNetX MNXR104850.
- L-Tryptophan [periplasm] + H+ [periplasm] <-> H+ [cytosol] + L-Tryptophan [cytosol]. L-tryptophan reversible transport via proton symport (periplasm), encoded by mtr [ECOLIN_RS18155] or tnaB [ECOLIN_RS21360] or aroP [ECOLIN_RS00600]. Rhea 28882, 28881; MetaNetX MNXR104950.
- L-Tryptophan [cytosol] -> L-Tryptophan [periplasm]. L-tryptophan transport out (periplasm), encoded by yddG [ECOLIN_RS08485].
- L-Tyrosine [periplasm] + H+ [periplasm] <-> L-Tyrosine [cytosol] + H+ [cytosol]. L-tyrosine reversible transport via proton symport (periplasm), encoded by tyrP [ECOLIN_RS10865] or aroP [ECOLIN_RS00600]. Rhea 28876, 28875; MetaNetX MNXR105003.
- L-Tyrosine [cytosol] -> L-Tyrosine [periplasm]. L-tyrosine transport out (periplasm), encoded by yddG [ECOLIN_RS08485].
- L-Valine [periplasm] + ATP [cytosol] + H2O [cytosol] -> ADP [cytosol] + H+ [cytosol] + Phosphate [cytosol] + L-Valine [cytosol]. L-valine transport via ABC system (periplasm), encoded by livH [ECOLIN_RS19770] and livM [ECOLIN_RS19765] and livJ [ECOLIN_RS19790] and livG [ECOLIN_RS19760] and livF [ECOLIN_RS19755]. Rhea 29805, 29803; MetaNetX MNXR105187.
- H+ [periplasm] + L-Valine [cytosol] -> H+ [cytosol] + L-Valine [periplasm]. L-valine transport out via proton antiport (periplasm), encoded by (ygaH [ECOLIN_RS14955] and ygaZ [ECOLIN_RS14950]) or yjeH [ECOLIN_RS24055].
- H+ [periplasm] + L-Valine [periplasm] -> H+ [cytosol] + L-Valine [cytosol]. L-valine reversible transport via proton symport (periplasm), encoded by brnQ [ECOLIN_RS02420]. MetaNetX MNXR105188.
- L-Arabinose [periplasm] + H+ [periplasm] <-> L-Arabinose [cytosol] + H+ [cytosol]. L-arabinose transport via proton symport (periplasm), encoded by araE [ECOLIN_RS15945]. MetaNetX MNXR95936.
- L-Arabinose [cytosol] + H+ [periplasm] -> L-Arabinose [periplasm] + H+ [cytosol]. L-arabinose transport via proton antiport (periplasm), encoded by ydeA [ECOLIN_RS08720]. MetaNetX MNXR95937.
- L-Arabinose [periplasm] + ATP [cytosol] + H2O [cytosol] -> ADP [cytosol] + L-Arabinose [cytosol] + H+ [cytosol] + Phosphate [cytosol]. L-arabinose transport via ABC system (periplasm) (EC 3.6.3.17), encoded by araH [ECOLIN_RS10820] and araF [ECOLIN_RS10830] and araG [ECOLIN_RS10825]. MetaNetX MNXR95935.
- L-Arginine [periplasm] + ATP [cytosol] + H2O [cytosol] -> ADP [cytosol] + L-Arginine [cytosol] + H+ [cytosol] + Phosphate [cytosol]. L-arginine transport via ABC system (periplasm) (EC 3.6.3.21), encoded by artP [ECOLIN_RS04600] and artJ [ECOLIN_RS04580] and artQ [ECOLIN_RS04590] and artM [ECOLIN_RS04585]. Rhea 29880, 29882; MetaNetX MNXR95952.
- L-Arginine [cytosol] + H+ [periplasm] -> L-Arginine [periplasm] + H+ [cytosol]. L-arginine transport out via proton antiport (cytoplasm to periplasm), encoded by argO [ECOLIN_RS16245]. MetaNetX MNXR95954.
- Agmatine [cytosol] + L-Arginine [periplasm] -> Agmatine [periplasm] + L-Arginine [cytosol]. Arginine/agmatine antiport (periplasm), encoded by adiC [ECOLIN_RS23815]. Rhea 29654, 29653; MetaNetX MNXR95938. Closed in the default model.
- L-Alanine [periplasm] + ATP [cytosol] + H2O [cytosol] -> ADP [cytosol] + L-Alanine [cytosol] + H+ [cytosol] + Phosphate [cytosol]. L-alanine transport via ABC system (periplasm), encoded by livF [ECOLIN_RS19755] and livM [ECOLIN_RS19765] and livG [ECOLIN_RS19760] and livJ [ECOLIN_RS19790] and livH [ECOLIN_RS19770]. MetaNetX MNXR95703.
- L-Alanine [cytosol] -> L-Alanine [periplasm]. L-alanine export via facilited diffusion, encoded by alaE [ECOLIN_RS14885].
- L-Alanine [periplasm] + Sodium [periplasm] -> L-Alanine [cytosol] + Sodium [cytosol]. L-alanine transport in via sodium symport (periplasm), encoded by yaaJ [ECOLIN_RS00040]. Rhea 29286, 29283; MetaNetX MNXR95692.
- L-Alanine [periplasm] + H+ [periplasm] <-> L-Alanine [cytosol] + H+ [cytosol]. L-alanine transport in via proton symport (periplasm), no gene assigned. Rhea 29446, 29444; MetaNetX MNXR95704.
- L-Alanine [periplasm] + H+ [periplasm] -> L-Alanine [cytosol] + H+ [cytosol]. L-alanine transport in via proton symport (periplasm), encoded by cycA [ECOLIN_RS24450] or dtpC [ECOLIN_RS23900]. Rhea 29446, 29444; MetaNetX MNXR95704.
- L-Alanine [periplasm] + H+ [periplasm] -> L-Alanine [cytosol] + H+ [cytosol]. L-alanine transport in via proton symport (periplasm), encoded by cycA [ECOLIN_RS24450]. Rhea 29446, 29444; MetaNetX MNXR95704.
- Choline [periplasm] + ATP [cytosol] + H2O [cytosol] -> ADP [cytosol] + Choline [cytosol] + H+ [cytosol] + Phosphate [cytosol]. Choline transport via ABC system (periplasm), encoded by yehX [ECOLIN_RS25565] and yehW [ECOLIN_RS12470] and osmF [ECOLIN_RS25495] and yehY [ECOLIN_RS25570]. Rhea 38715, 38718; MetaNetX MNXR96691.
- Choline [cytosol] + H+ [periplasm] -> Choline [periplasm] + H+ [cytosol]. Choline transport via proton antiport (periplasm), encoded by emrE [ECOLIN_RS11040].
- Choline [periplasm] + H+ [periplasm] -> Choline [cytosol] + H+ [cytosol]. Choline transport via proton symport (periplasm), encoded by betT [ECOLIN_RS02065]. Rhea 28843, 28845; MetaNetX MNXR96692.
- L-Cysteine [periplasm] + ATP [cytosol] + H2O [cytosol] -> ADP [cytosol] + L-Cysteine [cytosol] + H+ [cytosol] + Phosphate [cytosol]. L-cysteine uptake via ABC system (periplasm) (EC 3.6.3.21), encoded by yecS [ECOLIN_RS10925] and fliY [ECOLIN_RS10965] and yecC [ECOLIN_RS10920]. Rhea 32798, 32796; MetaNetX MNXR97025.
- ATP [cytosol] + L-Cysteine [cytosol] + H2O [cytosol] -> ADP [cytosol] + L-Cysteine [periplasm] + H+ [cytosol] + Phosphate [cytosol]. L-cysteine export via ABC system (cytoplasm to periplasm) (EC 3.6.3.21), encoded by cydD [ECOLIN_RS04720] and cydC [ECOLIN_RS04715]. Rhea 32796, 32797; MetaNetX MNXR97026.
- L-Cysteine [cytosol] -> L-Cysteine [periplasm]. L-cysteine export via facilitated transport, encoded by eamB [ECOLIN_RS14590] or eamA [ECOLIN_RS08775]. Rhea 29655, 29656; MetaNetX MNXR97029.
- 1,5-Diaminopentane [cytosol] + H+ [periplasm] + L-Lysine [periplasm] -> 1,5-Diaminopentane [periplasm] + H+ [cytosol] + L-Lysine [cytosol]. Lysine/Cadaverine antiporter (periplasm), encoded by cadB [ECOLIN_RS23910]. MetaNetX MNXR96445.
- H+ [periplasm] + L-Lysine [cytosol] -> H+ [cytosol] + L-Lysine [periplasm]. L-lysine transport out via proton antiport (cytoplasm to periplasm), encoded by argO [ECOLIN_RS16245] or ybjE [ECOLIN_RS04650]. MetaNetX MNXR101267.
- H+ [periplasm] + L-Lysine [periplasm] -> H+ [cytosol] + L-Lysine [cytosol]. L-lysine transport in via proton symport (periplasm), encoded by lysP [ECOLIN_RS12625]. Rhea 28913, 28914; MetaNetX MNXR101266.
- Formate [cytosol] -> Formate [periplasm]. Formate transport via diffusion (cytoplasm to periplasm), encoded by focA [ECOLIN_RS04790]. Rhea 29681, 29680; MetaNetX MNXR99620.
- Formate [periplasm] + H+ [periplasm] -> Formate [cytosol] + H+ [cytosol]. Formate transport via proton symport (uptake only, periplasm), encoded by focA [ECOLIN_RS04790]. MetaNetX MNXR99621.
- D-Carnitine [cytosol] + L-Carnitine [periplasm] -> D-Carnitine [periplasm] + L-Carnitine [cytosol]. L-carnitine/D-carnitine antiporter (periplasm), encoded by caiT [ECOLIN_RS00220]. MetaNetX MNXR96909.
- D-Carnitine [periplasm] + H+ [periplasm] <-> D-Carnitine [cytosol] + H+ [cytosol]. D-carnitine outward transport (H+ antiport), encoded by proP [ECOLIN_RS23790]. MetaNetX MNXR96903.
- ATP [cytosol] + D-Carnitine [periplasm] + H2O [cytosol] -> ADP [cytosol] + D-Carnitine [cytosol] + H+ [cytosol] + Phosphate [cytosol]. D-carnitine transport via ABC system (periplasm), encoded by proX [ECOLIN_RS14940] and proV [ECOLIN_RS14930] and proW [ECOLIN_RS14935]. MetaNetX MNXR96902.
- ATP [cytosol] + H2O [cytosol] + L-Leucine [periplasm] -> ADP [cytosol] + H+ [cytosol] + L-Leucine [cytosol] + Phosphate [cytosol]. L-leucine transport via ABC system (periplasm), encoded by (livG [ECOLIN_RS19760] and livJ [ECOLIN_RS19790] and livH [ECOLIN_RS19770] and livF [ECOLIN_RS19755] and livM [ECOLIN_RS19765]) or (livK [ECOLIN_RS19775] and livM [ECOLIN_RS19765] and livG [ECOLIN_RS19760] and livH [ECOLIN_RS19770] and livF [ECOLIN_RS19755]). Rhea 29810, 29808; MetaNetX MNXR101054.
- H+ [periplasm] + L-Leucine [cytosol] -> H+ [cytosol] + L-Leucine [periplasm]. L-leucine transport out via proton antiport (periplasm), encoded by leuE [ECOLIN_RS10020] or yjeH [ECOLIN_RS24055].
- H+ [periplasm] + L-Leucine [periplasm] -> H+ [cytosol] + L-Leucine [cytosol]. L-leucine reversible transport via proton symport (periplasm), encoded by brnQ [ECOLIN_RS02420]. MetaNetX MNXR101055.
- H+ [periplasm] + Melibiose [periplasm] -> H+ [cytosol] + Melibiose [cytosol]. Melibiose transport in via symport (periplasm), encoded by lacY [ECOLIN_RS02185]. MetaNetX MNXR138587.
- H+ [periplasm] + Melibiose [cytosol] -> H+ [cytosol] + Melibiose [periplasm]. Melibiose transport in via antiport (periplasm), encoded by ydeA [ECOLIN_RS08720]. MetaNetX MNXR138588.
- L-Methionine [periplasm] + ATP [cytosol] + H2O [cytosol] -> ADP [cytosol] + H+ [cytosol] + L-Methionine [cytosol] + Phosphate [cytosol]. L-methionine transport via ABC system (periplasm), encoded by metI [ECOLIN_RS01090] and metQ [ECOLIN_RS01085] and metN [ECOLIN_RS01095]. Rhea 29780, 29779; MetaNetX MNXR101489.
- H+ [periplasm] + L-Methionine [cytosol] -> H+ [cytosol] + L-Methionine [periplasm]. L-methionine tranport out via proton antiport (periplasm), encoded by leuE [ECOLIN_RS10020] or yjeH [ECOLIN_RS24055].
- Sodium [periplasm] + L-Serine [periplasm] -> Sodium [cytosol] + L-Serine [cytosol]. L-serine via sodium symport (periplasm), encoded by sstT [ECOLIN_RS17815]. Rhea 29576, 29577; MetaNetX MNXR104346.
- L-Serine [cytosol] -> L-Serine [periplasm]. L-serine export via facilitated transport, encoded by eamA [ECOLIN_RS08775].
- H+ [periplasm] + L-Serine [periplasm] -> H+ [cytosol] + L-Serine [cytosol]. L-serine reversible transport via proton symport (periplasm), encoded by sdaC [ECOLIN_RS15590] or tdcC [ECOLIN_RS17935]. Rhea 28888, 28887; MetaNetX MNXR104352.
- ATP [cytosol] + H2O [cytosol] + L-Isoleucine [periplasm] -> ADP [cytosol] + H+ [cytosol] + L-Isoleucine [cytosol] + Phosphate [cytosol]. L-isoleucine transport via ABC system (periplasm), encoded by livM [ECOLIN_RS19765] and livG [ECOLIN_RS19760] and livJ [ECOLIN_RS19790] and livH [ECOLIN_RS19770] and livF [ECOLIN_RS19755]. Rhea 29820, 29819; MetaNetX MNXR100821.
- H+ [periplasm] + L-Isoleucine [cytosol] -> H+ [cytosol] + L-Isoleucine [periplasm]. L-isoleucine transport out via proton antiport (periplasm), encoded by yjeH [ECOLIN_RS24055].
- H+ [periplasm] + L-Isoleucine [periplasm] -> H+ [cytosol] + L-Isoleucine [cytosol]. L-isoleucine reversible transport via proton symport (periplasm), encoded by brnQ [ECOLIN_RS02420]. MetaNetX MNXR100822.
- H+ [cytosol] + Indole [cytosol] -> H+ [periplasm] + Indole [periplasm]. Indole transport via proton symport, irreversible (periplasm), encoded by acrF [ECOLIN_RS18755] and acrE [ECOLIN_RS18750] and tolC [ECOLIN_RS17515]. Rhea 29228, 29227; MetaNetX MNXR100835.
- H+ [periplasm] + Indole [periplasm] -> H+ [cytosol] + Indole [cytosol]. Indole transport via proton symport, reversible (periplasm), encoded by mtr [ECOLIN_RS18155]. Rhea 29228, 29227; MetaNetX MNXR100835.
- H+ [periplasm] + Inosine [periplasm] -> H+ [cytosol] + Inosine [cytosol]. Inosine transport in via proton symport (periplasm), encoded by nupG [ECOLIN_RS16485] or nupC [ECOLIN_RS13760]. Rhea 29965, 29964; MetaNetX MNXR100850.
- H+ [periplasm] + Inosine [cytosol] -> H+ [cytosol] + Inosine [periplasm]. Inosine transport out via proton antiport (perisplasm), encoded by nepI [ECOLIN_RS21125].
- ATP [cytosol] + Glycine betaine [periplasm] + H2O [cytosol] -> ADP [cytosol] + Glycine betaine [cytosol] + H+ [cytosol] + Phosphate [cytosol]. Glycine betaine transport via ABC system (periplasm), encoded by (osmF [ECOLIN_RS25495] and yehX [ECOLIN_RS25565] and yehY [ECOLIN_RS25570] and yehW [ECOLIN_RS12470]) or (proV [ECOLIN_RS14930] and proX [ECOLIN_RS14940] and proW [ECOLIN_RS14935]). Rhea 32784, 32785; MetaNetX MNXR100314.
- Glycine betaine [cytosol] + H+ [periplasm] -> Glycine betaine [periplasm] + H+ [cytosol]. Glycine betaine transport via proton antiport (periplasm), encoded by emrE [ECOLIN_RS11040].
- Glycine betaine [periplasm] + H+ [periplasm] -> Glycine betaine [cytosol] + H+ [cytosol]. Glycine betaine transport via proton symport (periplasm), encoded by proP [ECOLIN_RS23790]. MetaNetX MNXR100315.
- Glycine betaine [periplasm] + H+ [periplasm] -> Glycine betaine [cytosol] + H+ [cytosol]. Glycine betaine transport via proton symport (periplasm), encoded by proP [ECOLIN_RS23790]. MetaNetX MNXR100315.
- H+ [periplasm] + Lactose [cytosol] -> H+ [cytosol] + Lactose [periplasm]. Lactose transport via proton aniport (periplasm), encoded by ydeA [ECOLIN_RS08720] or setB [ECOLIN_RS12690]. Rhea 28864, 28866; MetaNetX MNXR101026.
- H+ [periplasm] + Lactose [periplasm] -> H+ [cytosol] + Lactose [cytosol]. Lactose transport via proton symport (periplasm), encoded by lacY [ECOLIN_RS02185]. Rhea 28869, 28868; MetaNetX MNXR101025.
- Manganese [periplasm] + H+ [periplasm] -> Manganese [cytosol] + H+ [cytosol]. Manganese (Mn+2) transport in via proton symport (periplasm), encoded by mntH [ECOLIN_RS13755]. Rhea 29007, 29010; MetaNetX MNXR101681.
- Manganese [cytosol] -> Manganese [periplasm]. Manganese transport in via permease (no H+), encoded by mntP [ECOLIN_RS10135].
- H+ [periplasm] + Uracil [periplasm] -> H+ [cytosol] + Uracil [cytosol]. Uracil transport in via proton symport (periplasm), encoded by uraA [ECOLIN_RS14180] or rutG [ECOLIN_RS26455]. Rhea 29242, 29239; MetaNetX MNXR105148.
- Uracil [cytosol] -> Uracil [periplasm]. Uracil export via facillitated diffusion (periplasm), no gene assigned.
- Reduced glutathione [periplasm] + ATP [cytosol] + H2O [cytosol] -> ADP [cytosol] + Reduced glutathione [cytosol] + H+ [cytosol] + Phosphate [cytosol]. Reduced glutathione via ABC system (periplasm), encoded by gsiC [ECOLIN_RS04420] and gsiB [ECOLIN_RS04415] and gsiA [ECOLIN_RS04410] and gsiD [ECOLIN_RS04425]. Rhea 29788, 29787; MetaNetX MNXR100448.
- ATP [cytosol] + Reduced glutathione [cytosol] + H2O [cytosol] -> ADP [cytosol] + Reduced glutathione [periplasm] + H+ [cytosol] + Phosphate [cytosol]. Glutathione export via ABC system (cytoplasm to periplasm), encoded by cydC [ECOLIN_RS04715] and cydD [ECOLIN_RS04720]. Rhea 29788, 29791; MetaNetX MNXR100447.
- Guanosine [periplasm] + H+ [periplasm] -> Guanosine [cytosol] + H+ [cytosol]. Guanosine transport in via proton symport (periplasm), encoded by nupG [ECOLIN_RS16485]. MetaNetX MNXR100434.
- Guanosine [cytosol] + H+ [periplasm] -> Guanosine [periplasm] + H+ [cytosol]. Guanosine transport out via proton antiport (periplasm), encoded by nepI [ECOLIN_RS21125].
- H+ [periplasm] + L-Phenylalanine [periplasm] <-> H+ [cytosol] + L-Phenylalanine [cytosol]. L-phenylalanine reversible transport via proton symport (periplasm), encoded by pheP [ECOLIN_RS03150] or aroP [ECOLIN_RS00600]. Rhea 28926, 28923; MetaNetX MNXR102635.
- L-Phenylalanine [cytosol] -> L-Phenylalanine [periplasm]. L-phenylalanine transport out (periplasm), encoded by yddG [ECOLIN_RS08485].
- Glycine [periplasm] + H+ [periplasm] -> Glycine [cytosol] + H+ [cytosol]. Glycine transport in via proton symport (periplasm), encoded by cycA [ECOLIN_RS24450]. Rhea 28901, 28902; MetaNetX MNXR100368.
- Glycine [cytosol] <-> Glycine [periplasm]. Glycine transport via facillitated diffusion, encoded by glpF [ECOLIN_RS22615].
- L Cystine [cytosol] -> L Cystine [periplasm]. Cystine efflux transport, encoded by yijE [ECOLIN_RS22770].
- L Cystine [periplasm] + ATP [cytosol] + H2O [cytosol] -> L Cystine [cytosol] + ADP [cytosol] + H+ [cytosol] + Phosphate [cytosol]. L cystine uptake via ABC system periplasm (EC 3.6.3.21), no gene assigned. MetaNetX MNXR97003.
- D Arabinose [periplasm] + ATP [cytosol] + H2O [cytosol] -> D Arabinose [cytosol] + ADP [cytosol] + H+ [cytosol] + Phosphate [cytosol]. D-arabinose transport via ABC system (periplasm), encoded by araF [ECOLIN_RS10830] and araG [ECOLIN_RS10825] and araH [ECOLIN_RS10820]. MetaNetX MNXR95934.
- D Arabinose [periplasm] + H+ [periplasm] <-> D Arabinose [cytosol] + H+ [cytosol]. D-arabinose transport via proton symport (periplasm), encoded by araE [ECOLIN_RS15945]. MetaNetX MNXR97148.
- D Arabinose [cytosol] + H+ [periplasm] -> D Arabinose [periplasm] + H+ [cytosol]. D-arabinose transport via proton antiport (periplasm), encoded by ydeA [ECOLIN_RS08720]. MetaNetX MNXR97149.

Subsystem: Transport, Inner Membrane